Organism: Mus musculus
Category: Metabolite Pathway / Metabolic

## Description
A triglyceride (TG, triacylglycerol, TAG, or triacylglyceride) is an ester derived from glycerol and three fatty acids. Triglycerides are the main constituents of body fat in humans and other animals, as well as vegetable fat. They are also present in the blood to enable the bidirectional transference of adipose fat and blood glucose from the liver, and are a major component of human skin oils. (Wikipedia) De novo biosynthesis of triglycerides is also known as the phosphatidic acid pathway, and it is mainly associated with the liver and adipose tissue. All membrane-localized enzymes are coloured dark green in the image. First, dihydroxyacetone phosphate (or glycerone phosphate) from glycolysis is used by the cytosolic enzyme glycerol-3-phosphate dehydrogenase [NAD(+)] to synthesize sn-glycerol 3-phosphate. Second, the mitochondrial outer membrane enzyme glycerol-3-phosphate acyltransferase esterifies an acyl-group to the sn-1 position of sn-glycerol 3-phosphate to form 1-acyl-sn-glycerol 3-phosphate (lysophosphatidic acid or LPA). The next three steps are localized to the endoplasmic reticulum membrane. The enzyme 1-acyl-sn-glycerol-3-phosphate acyltransferase converts LPA into phosphatidic acid (1,2-diacyl-sn-glycerol 3-phosphate) by esterifying an acyl-group to the sn-2 position of the glycerol backbone. Next, magnesium-dependent phosphatidate phosphatase catalyzes the conversion of phosphatidic acid into diacylglycerol. Last, the enzyme diacylglycerol O-acyltransferase synthesizes triacylglycerol from diacylglycerol and a fatty acyl-CoA.

## Proteins
Glycerol-3-phosphate dehydrogenase [NAD(+)], cytoplasmic (Gpd1, P13707); Glycerol-3-phosphate dehydrogenase [NAD(+)], cytoplasmic (Gpd1, Q5DTS5); Glycerol-3-phosphate acyltransferase; 1-acyl-sn-glycerol-3-phosphate acyltransferase

## Genes in the diagram
Gpam, Agpat1, Lpin1, Dgat1

## Metabolites
Coenzyme A; Decanoyl-CoA; DG(10:0/i-12:0/0:0); Dihydroxyacetone phosphate; Glycerol 3-phosphate; Heneicosanoyl-CoA; Hydrogen Ion; Isododecanoyl-CoA; LysoPA(10:0/0:0); NAD; NADH; PA(10:0/i-12:0); Phosphate; TG(10:0/i-12:0/21:0); Water

## Reactions among these elements
1. Dihydroxyacetone phosphate + NADH => Glycerol 3-phosphate + NAD; catalysed by Glycerol-3-phosphate dehydrogenase [NAD(+)], cytoplasmic (Gpd1)
2. Decanoyl-CoA + Glycerol 3-phosphate => Coenzyme A + LysoPA(10:0/0:0); catalysed by Glycerol-3-phosphate acyltransferase (Gpam), glycerol-3-phosphate acyltransferase
3. LysoPA(10:0/0:0) + Isododecanoyl-CoA => Coenzyme A + PA(10:0/i-12:0); catalysed by 1-Acyl-sn-glycerol-3-phosphate acyltransferase (Agpat2)
4. PA(10:0/i-12:0) + Water => DG(10:0/i-12:0/0:0) + Phosphate; catalysed by Phosphatidate phosphatase (Lpin1)
5. DG(10:0/i-12:0/0:0) + Heneicosanoyl-CoA => TG(10:0/i-12:0/21:0) + Coenzyme A; catalysed by Diacylglycerol O-acyltransferase

## References
PMID 3027100, PMID 3755721, PMID 3015943, PMID 1721057, PMID 16682971, PMID 16141072, PMID 9299423, PMID 14656967, PMID 15367102, PMID 11792863, PMID 11138012, PMID 9789033

Pathway: De Novo Triacylglycerol Biosynthesis TG(10:0/i-12:0/21:0) (SMP0139664)